Organism: Homo sapiens
Category: Metabolite Pathway / Metabolic

## Description
A triglyceride (TG, triacylglycerol, TAG, or triacylglyceride) is an ester derived from glycerol and three fatty acids. Triglycerides are the main constituents of body fat in humans and other animals, as well as vegetable fat. They are also present in the blood to enable the bidirectional transference of adipose fat and blood glucose from the liver, and are a major component of human skin oils. (Wikipedia) De novo biosynthesis of triglycerides is also known as the phosphatidic acid pathway, and it is mainly associated with the liver and adipose tissue. All membrane-localized enzymes are coloured dark green in the image. First, dihydroxyacetone phosphate (or glycerone phosphate) from glycolysis is used by the cytosolic enzyme glycerol-3-phosphate dehydrogenase [NAD(+)] to synthesize sn-glycerol 3-phosphate. Second, the mitochondrial outer membrane enzyme glycerol-3-phosphate acyltransferase esterifies an acyl-group to the sn-1 position of sn-glycerol 3-phosphate to form 1-acyl-sn-glycerol 3-phosphate (lysophosphatidic acid or LPA). The next three steps are localized to the endoplasmic reticulum membrane. The enzyme 1-acyl-sn-glycerol-3-phosphate acyltransferase converts LPA into phosphatidic acid (1,2-diacyl-sn-glycerol 3-phosphate) by esterifying an acyl-group to the sn-2 position of the glycerol backbone. Next, magnesium-dependent phosphatidate phosphatase catalyzes the conversion of phosphatidic acid into diacylglycerol. Last, the enzyme diacylglycerol O-acyltransferase synthesizes triacylglycerol from diacylglycerol and a fatty acyl-CoA.

## Proteins
Glycerol-3-phosphate acyltransferase 1, mitochondrial (GPAM, Q9HCL2); Glycerol-3-phosphate dehydrogenase [NAD(+)], cytoplasmic (GPD1, P21695); 1-acyl-sn-glycerol-3-phosphate acyltransferase alpha (AGPAT1, Q99943); Diacylglycerol O-acyltransferase 1 (DGAT1, O75907); Phosphatidate phosphatase LPIN1 (LPIN1, Q14693)

## Metabolites
Coenzyme A; DG(16:1(9Z)/20:5(5Z,8Z,11Z,14Z,17Z)/0:0); Dihydroxyacetone phosphate; Eicosapentaenoyl-CoA; Glycerol 3-phosphate; Hydrogen Ion; LPA(16:1(9Z)/0:0); NAD; NADH; PA(16:1(9Z)/20:5(5Z,8Z,11Z,14Z,17Z)); Palmitoleyl-CoA; Phosphate; TG(16:1(9Z)/20:5(5Z,8Z,11Z,14Z,17Z)/18:1(11Z)); Water; cis-Vaccenoyl-CoA

## Reactions
1. NADH + Dihydroxyacetone phosphate + Hydrogen Ion => NAD + Glycerol 3-phosphate; catalysed by Glycerol-3-phosphate dehydrogenase [NAD(+)], cytoplasmic (GPD1)
2. Palmitoleyl-CoA + Glycerol 3-phosphate => Coenzyme A + LPA(16:1(9Z)/0:0); catalysed by Glycerol-3-phosphate acyltransferase 1, mitochondrial (GPAM)
3. Eicosapentaenoyl-CoA + LPA(16:1(9Z)/0:0) => Coenzyme A + PA(16:1(9Z)/20:5(5Z,8Z,11Z,14Z,17Z)); catalysed by 1-acyl-sn-glycerol-3-phosphate acyltransferase alpha (AGPAT1)
4. Water + PA(16:1(9Z)/20:5(5Z,8Z,11Z,14Z,17Z)) => DG(16:1(9Z)/20:5(5Z,8Z,11Z,14Z,17Z)/0:0) + Phosphate; catalysed by Phosphatidate phosphatase LPIN1 (LPIN1)
5. DG(16:1(9Z)/20:5(5Z,8Z,11Z,14Z,17Z)/0:0) + cis-Vaccenoyl-CoA => Coenzyme A + TG(16:1(9Z)/20:5(5Z,8Z,11Z,14Z,17Z)/18:1(11Z)); catalysed by Diacylglycerol O-acyltransferase 1 (DGAT1)

## Linked pathways
Glycolysis via Dihydroxyacetone phosphate

## References
PMID 18238778, PMID 21873652, PMID 16214399, PMID 8944226, PMID 24549054, PMID 7772607, PMID 14702039, PMID 17974005

Pathway: De Novo Triacylglycerol Biosynthesis TG(16:1(9Z)/20:5(5Z,8Z,11Z,14Z,17Z)/18:1(11Z)) (SMP0021609, PW022484)